AGORA2 Streptococcus pneumoniae GA47562: Urea cycle
Organism: Streptococcus pneumoniae GA47562
4 reactions and 2 genes.

- L-Glutamate 5-semialdehyde => 1-Pyrroline-5-carboxylate + Water + proton in the cytosol. L-Glutamate 5-Semialdehyde Dehydratase (Spontaneous), no gene assigned.
- Carbamoyl phosphate + Ornithine <=> L-citrulline + proton + hydrogenphosphate in the cytosol. ornithine carbamoyltransferase (EC 2.1.3.3), encoded by 760841.3.2037_21.peg.
- proton + Ornithine => Carbon dioxide + Putrescine in the cytosol. Ornithine Decarboxylase (EC 4.1.1.17), no gene assigned.
- S-Adenosylmethioninamine + Putrescine => 5-Methylthioadenosine + proton + Spermidine in the cytosol. Spermidine Synthase (EC 2.5.1.16), encoded by CN18_RS08355.

Genes: 760841.3.2037_21.peg, CN18_RS08355